28188.26 (emmamglass/Bacterial_Pathogens_GENRE_Database): Steroid biosynthesis
Organism: Capnocytophaga canimorsus
4 reactions and 1 gene.
The model file names no subsystems; reactions are grouped by the subsystem or pathway that their identifiers have in BiGG, VMH, KEGG or MetaCyc, so a group may be only a fragment of its pathway.
Gene identifiers with a prefix, such as hhy:Halhy_6584, appear to be sequence matches in KEGG and can belong to other species.

1. 5alpha-cholest-7-en-3beta-ol, NAD(P)H:oxygen 5-oxidoreductase, EC 1.14.21.6
   Episterol + NADP <-> 5-Dehydroepisterol + NADPH + H+  (cytosol)
   Genes: hhy:Halhy_6584

2. R07491, EC 1.14.21.6, 1.3.3.-
   Episterol <-> 2 H+ + 5-Dehydroepisterol  (cytosol)
   Genes: hhy:Halhy_6584

3. rxn07317, EC 1.14.21.6
   delta7-Avenasterol <-> 5-Dehydroavenasterol + 2 H+  (cytosol)
   Genes: hhy:Halhy_6584

4. Delta7-Sterol-C5(6)-Desaturase, EC 1.14.21.6
   Lathosterol + NADPH + O2 + H+ -> Provitamin D3 + 2 H2O + NADP  (cytosol)
   Genes: hhy:Halhy_6584